One subsystem of 1719.86 (emmamglass/PATHGENN), a genome-scale metabolic model of Corynebacterium pseudotuberculosis: 3 reactions and 1 gene.
The model file names no subsystems; reactions are grouped by the subsystem or pathway that their identifiers have in BiGG, VMH, KEGG or MetaCyc, so a group may be only a fragment of its pathway.
Identifiers like svi:Svir_33410 are KEGG genes, often of other species, which seem to stand in for this genome's matching genes.

- Deoxyamidinoproclavaminate + O2 + 2-Oxoglutarate → Amidinoproclavaminate + CO2 + Succinate in the cytosol. Deoxyamidinoproclavaminate,2-Oxoglutarate:Oxygen Oxidoreductase (3-Hydroxylating) (EC 1.14.11.21), encoded by svi:Svir_33410.
- Proclavaminate + O2 + 2-Oxoglutarate → Dihydroclavaminate + H2O + CO2 + Succinate in the cytosol. Proclavaminate,2-Oxoglutarate:Oxygen Oxidoreductase (Cyclyzing) (EC 1.14.11.21), encoded by svi:Svir_33410.
- Dihydroclavaminate + O2 + 2-Oxoglutarate → Clavaminate + H2O + CO2 + Succinate in the cytosol. Dihydroclavaminate,2-Oxoglutarate:Oxygen Oxidoreductase (Desaturating) (EC 1.14.11.21), encoded by svi:Svir_33410.

Subsystem: Clavulanic acid biosynthesis